lane121s003958_shovill (franciscozorrilla/soil_auxo): Membrane Lipid Metabolism
Organism: an organism or community that the file does not name
30 reactions and 11 genes.
The model file names no subsystems; reactions are grouped by the subsystem or pathway that their identifiers have in BiGG, VMH, KEGG or MetaCyc, so a group may be only a fragment of its pathway.

1. Acetyl-CoA acyltransferase (hexadecanoyl-CoA), (r)
   3-Oxooctadecanoyl-CoA + CoA <=> Acetyl-CoA + Palmitoyl-CoA (n-C16:0CoA)  (cytosol)

2. Acetyl-CoA C-acetyltransferase, EC 2.3.1.9
   2 Acetyl-CoA <=> Acetoacetyl-CoA + CoA  (cytosol)
   Genes: contig00003_210

3. 3-hydroxyacyl-CoA dehydrogenase (acetoacetyl-CoA), EC 1.1.1.35
   Acetoacetyl-CoA + H+ + NADH <=> (S)-3-Hydroxybutanoyl-CoA + NAD+  (cytosol)
   Genes: contig00002_415

4. 3-hydroxyacyl-CoA dehydratase (3-hydroxybutanoyl-CoA), EC 4.2.1.150, 4.2.1.17, 4.2.1.55
   (S)-3-Hydroxybutanoyl-CoA <=> Crotonoyl-CoA + H2O  (cytosol)
   Genes: contig00002_113

5. Acetyl-CoA C-acyltransferase (butanoyl-CoA) (r), EC 2.3.1.16, 2.3.1.9
   Acetyl-CoA + Butanoyl-CoA <=> 3-Oxohexanoyl-CoA + CoA  (cytosol)

6. 3-hydroxyacyl-CoA dehydrogenase (3-oxohexanoyl-CoA), EC 1.1.1.211, 1.1.1.35
   3-Oxohexanoyl-CoA + H+ + NADH <=> (S)-3-Hydroxyhexanoyl-CoA + NAD+  (cytosol)
   Genes: contig00002_415

7. 3-hydroxyacyl-CoA dehydratase (3-hydroxyhexanoyl-CoA), EC 4.2.1.17, 4.2.1.74
   (S)-3-Hydroxyhexanoyl-CoA <=> H2O + Trans-Hex-2-enoyl-CoA  (cytosol)
   Genes: contig00002_113

8. Acyl-CoA dehydrogenase (hexanoyl-CoA), EC 1.3.99.3
   FAD + Hexanoyl-CoA (n-C6:0CoA) <=> FADH2 + Trans-Hex-2-enoyl-CoA  (cytosol)

9. Acetyl-CoA C-acyltransferase (dodecanoyl-CoA) (r), EC 2.3.1.16, 2.3.1.9
   Acetyl-CoA + Dodecanoyl-CoA (n-C12:0CoA) <=> 3-Oxotetradecanoyl-CoA + CoA  (cytosol)

10. 3-hydroxyacyl-CoA dehydrogenase (3-oxotetradecanoyl-CoA), EC 1.1.1.211, 1.1.1.35
   3-Oxotetradecanoyl-CoA + H+ + NADH <=> (S)-3-Hydroxytetradecanoyl-CoA + NAD+  (cytosol)
   Genes: contig00002_415

11. 3-hydroxyacyl-CoA dehydratase (3-hydroxytetradecanoyl-CoA), EC 4.2.1.17, 4.2.1.74
   (S)-3-Hydroxytetradecanoyl-CoA <=> H2O + Trans-Tetradec-2-enoyl-CoA  (cytosol)
   Genes: contig00002_113

12. 3-cis-2-trans-enoyl-CoA isomerase, EC 5.3.3.8
   Tetradecenoyl-CoA (n-C14:1CoA) <=> Trans-Tetradec-2-enoyl-CoA  (cytosol)
   Genes: contig00002_113

13. Acetyl-CoA carboxylase, EC 6.4.1.2
   Acetyl-CoA + ATP + Bicarbonate => ADP + H+ + Malonyl CoA + Phosphate  (cytosol)
   Genes: contig00001_532 or contig00001_533 or (contig00001_532 and contig00001_533 and contig00002_272 and contig00002_273 and contig00002_404)

14. Malonyl-CoA-ACP transacylase, EC 2.3.1.-, 2.3.1.0, 2.3.1.39, 2.3.1.85, 2.3.1.86
   Acyl carrier protein + Malonyl CoA <=> CoA + Malonyl-[acyl-carrier protein]  (cytosol)
   Genes: contig00001_254 or contig00002_120 or contig00033_4 or (contig00001_254 and contig00033_4)

15. Acetyl-CoA C-acyltransferase (3-oxovaleryl-CoA)
   Acetyl-CoA + Propanoyl-CoA <=> 3-Ocopentanoyl-CoA + CoA  (cytosol)

16. 3-hydroxyacyl-CoA dehydrogenase (3-hydroxyacyl-CoA dehydrogenase (3-oxovaleryl-CoA))
   3-Ocopentanoyl-CoA + H+ + NADH <=> 3-Hydroxypentoyl-CoA + NAD+  (cytosol)
   Genes: contig00002_415

17. 3-hydroxyacyl-CoA dehydratase (3-hydroxypentanoyl-CoA)
   3-Hydroxypentoyl-CoA <=> H2O + Pent-2-enoyl-CoA  (cytosol)
   Genes: contig00002_113

18. Acyl-CoA dehydrogenase (butanoyl-CoA), EC 1.3.3.6, 1.3.8.1, 1.3.8.7, 1.3.99.-, 1.3.99.3
   Butanoyl-CoA + FAD => Crotonoyl-CoA + FADH2  (cytosol)

19. 3-cis-2-trans-enoyl-CoA isomerase, EC 5.3.3.8
   Hexadecenoyl-CoA (n-C16:1CoA) <=> Trans-Hexadec-2-enoyl-CoA  (cytosol)
   Genes: contig00002_113

20. 3-hydroxyacyl-CoA dehydratase (3-hydroxyhexadecanoyl-CoA), EC 4.2.1.17, 4.2.1.74
   (S)-3-Hydroxyhexadecanoyl-CoA <=> H2O + Trans-Hexadec-2-enoyl-CoA  (cytosol)
   Genes: contig00002_113

21. 3-cis-2-trans-enoyl-CoA isomerase, EC 5.3.3.8
   Octadecenoyl-CoA (n-C18:1CoA) <=> Trans-Octadec-2-enoyl-CoA  (cytosol)
   Genes: contig00002_113

22. 3-hydroxyacyl-CoA dehydratase (3-hydroxyoctadecanoyl-CoA), EC 4.2.1.134, 4.2.1.17
   (S)-3-Hydroxyoctadecanoyl-CoA <=> H2O + Trans-Octadec-2-enoyl-CoA  (cytosol)
   Genes: contig00002_113

23. 3-hydroxyacyl-CoA dehydrogenase (3-oxooctanoyl-CoA), EC 1.1.1.211, 1.1.1.35
   3-Oxooctanoyl-CoA + H+ + NADH <=> (S)-3-Hydroxyoctanoyl-CoA + NAD+  (cytosol)
   Genes: contig00002_415

24. 3-hydroxyacyl-CoA dehydratase (3-hydroxyoctanoyl-CoA), EC 4.2.1.17, 4.2.1.74
   (S)-3-Hydroxyoctanoyl-CoA <=> H2O + Trans-Oct-2-enoyl-CoA  (cytosol)
   Genes: contig00002_113

25. 3-hydroxyacyl-CoA dehydrogenase (3-oxodecanoyl-CoA), EC 1.1.1.211, 1.1.1.35
   3-Oxodecanoyl-CoA + H+ + NADH <=> (S)-3-Hydroxydecanoyl-CoA + NAD+  (cytosol)
   Genes: contig00002_415

26. 3-hydroxyacyl-CoA dehydratase (3-hydroxydecanoyl-CoA), EC 4.2.1.17, 4.2.1.74
   (S)-3-Hydroxydecanoyl-CoA <=> Trans-Dec-2-enoyl-CoA + H2O  (cytosol)
   Genes: contig00002_113

27. 3-hydroxyacyl-CoA dehydrogenase (3-oxododecanoyl-CoA), EC 1.1.1.211, 1.1.1.35
   3-Oxododecanoyl-CoA + H+ + NADH <=> (S)-3-Hydroxydodecanoyl-CoA + NAD+  (cytosol)
   Genes: contig00002_415

28. 3-hydroxyacyl-CoA dehydratase (3-hydroxydodecanoyl-CoA), EC 4.2.1.17, 4.2.1.74
   (S)-3-Hydroxydodecanoyl-CoA <=> Trans-Dodec-2-enoyl-CoA + H2O  (cytosol)
   Genes: contig00002_113

29. 3-hydroxyacyl-CoA dehydrogenase (3-oxohexadecanoyl-CoA), EC 1.1.1.211, 1.1.1.35
   3-Oxohexadecanoyl-CoA + H+ + NADH <=> (S)-3-Hydroxyhexadecanoyl-CoA + NAD+  (cytosol)
   Genes: contig00002_415

30. 3-hydroxyacyl-CoA dehydrogenase (3-oxooctadecanoyl-CoA), peroxisomal, EC 1.1.1.35
   3-Oxooctadecanoyl-CoA + H+ + NADH <=> (S)-3-Hydroxyoctadecanoyl-CoA + NAD+  (cytosol)
   Genes: contig00002_415